Path2Models BMID000000142004: Pyruvate metabolism
Organism: Mycobacterium leprae (strain TN)
28 reactions and 27 genes.
The model assigns no subsystems; reactions are grouped by the KEGG pathway of their KEGG reaction, so a group may be only a fragment of its pathway. Arrows are two-way because the pipeline did not curate directions.

- CoA + acetoacetyl-CoA(4-) <=> 2 acetyl-CoA(4-) in the intracellular. Acetyl-CoA:acetyl-CoA C-acetyltransferase (EC 2.3.1.16, 2.3.1.9), encoded by ML1158 or ML2162 or ML2564.
- H2O + acetyl-CoA(4-) + 3-methyl-2-oxobutanoate <=> H(+) + CoA + (2S)-2-isopropylmalate(2-) in the intracellular. acetyl-CoA:3-methyl-2-oxobutanoate C-acetyltransferase (thioester-hydrolysing, carboxymethyl-forming) (EC 2.3.3.13, 4.1.3.12), encoded by ML2324.
- H2O + acetyl-CoA(4-) + glyoxylate <=> H(+) + CoA + (S)-malate in the intracellular. acetyl-CoA:glyoxylate C-acetyltransferase (thioester-hydrolysing, carboxymethyl-forming) (EC 2.3.3.9, 4.1.3.2), encoded by ML2069.
- H2O + fumarate(2-) <=> (S)-malate in the intracellular. (S)-malate hydro-lyase (fumarate-forming) (EC 4.2.1.2), encoded by ML1947.
- H(+) + NADH(2-) + oxaloacetate <=> NAD(+) + (S)-malate in the intracellular. (S)-malate:NAD+ oxidoreductase (EC 1.1.1.299, 1.1.1.37, 1.1.1.38), encoded by ML1091.
- pyruvate + (S)-malate <=> (S)-lactate + oxaloacetate in the intracellular. (S)-Lactate:oxaloacetate oxidoreductase (EC 1.1.99.7), encoded by ML2046.
- 2 H(+) + pyruvate + 2 ferrocytochrome c <=> (S)-lactate + 2 ferricytochrome c in the intracellular. (S)-Lactate:ferricytochrome-c 2-oxidoreductase (EC 1.1.2.3), encoded by ML2046.
- H(+) + NADH(2-) + pyruvate <=> (S)-lactate + NAD(+) in the intracellular. (S)-Lactate:NAD+ oxidoreductase (EC 1.1.1.27), encoded by ML2046.
- H2O + acetaldehyde + NAD(+) <=> 2 H(+) + NADH(2-) + acetate in the intracellular. Acetaldehyde:NAD+ oxidoreductase (EC 1.17.1.4, 1.2.1.18, 1.2.1.19, 1.2.1.21, 1.2.1.22, 1.2.1.24, 1.2.1.28, 1.2.1.3, 1.2.1.31, 1.2.1.32, 1.2.1.36, 1.2.1.39, 1.2.1.41, 1.2.1.46, 1.2.1.47, 1.2.1.48, 1.2.1.5, 1.2.1.69, 1.2.1.8, 1.5.1.12), encoded by ML2639.
- H2O + NADP(+) + acetaldehyde <=> 2 H(+) + acetate + NADPH in the intracellular. Acetaldehyde:NADP+ oxidoreductase (EC 1.2.1.3, 1.2.1.4, 1.2.1.5), encoded by ML2639.
- H(+) + NADH(2-) + Enzyme N6-(lipoyl)lysine <=> dihydrolipoylprotein + NAD(+) in the intracellular. enzyme N6-(dihydrolipoyl)lysine:NAD+ oxidoreductase (EC 1.8.1.4), encoded by ML2387 or ML0861 or ML1651.
- dihydrolipoylprotein + acetyl-CoA(4-) <=> CoA + [Dihydrolipoyllysine-residue acetyltransferase] S-acetyldihydrolipoyllysine in the intracellular. acetyl-CoA:enzyme N6-(dihydrolipoyl)lysine S-acetyltransferase (EC 2.3.1.12), encoded by ML1651 or ML2387.
- H(+) + [Dihydrolipoyllysine-residue acetyltransferase] S-acetyldihydrolipoyllysine + Thiamine diphosphate <=> 2-Hydroxyethyl-ThPP + Enzyme N6-(lipoyl)lysine in the intracellular. R03270 (EC 1.2.4.1), encoded by ML1651 or ML2387.
- H(+) + H(+) + pyruvate + Thiamine diphosphate <=> CO(2) + 2-Hydroxyethyl-ThPP in the intracellular. pyruvate:thiamin diphosphate acetaldehydetransferase (decarboxylating) (EC 1.2.4.1, 2.2.1.6, 4.1.1.1), encoded by ML1651 or ML0354 or ML1695 or ML1696 or ML2083 or ML2387.
- H(+) + oxaloacetate + GTP <=> CO(2) + GDP(2-) + phosphoenolpyruvate in the intracellular. GTP:oxaloacetate carboxy-lyase (adding GTP;phosphoenolpyruvate-forming) (EC 4.1.1.32), encoded by ML2624 or ML0578.
- H(+) + CO(2) + phosphoenolpyruvate + IDP <=> ITP(3-) + oxaloacetate in the intracellular. ITP:oxaloacetate carboxy-lyase (adding ITP; phosphoenolpyruvate-forming) (EC 4.1.1.32, 4.1.1.49), encoded by ML2624 or ML0578.
- H(+) + oxaloacetate + phosphate <=> CO(2) + H2O + phosphoenolpyruvate in the intracellular. phosphate:oxaloacetate carboxy-lyase (adding phosphate;phosphoenolpyruvate-forming) (EC 4.1.1.31), encoded by ML0578 or ML2624.
- H(+) + CO(2) + reduced ferredoxin + acetyl-CoA(4-) <=> CoA + oxidized ferredoxin + pyruvate in the intracellular. pyruvate:ferredoxin 2-oxidoreductase (CoA-acetylating) (EC 1.2.7.-, 1.2.7.1), encoded by ML1651 or ML2387.
- pyruvate + ATP <=> H(+) + ADP + phosphoenolpyruvate in the intracellular. ATP:pyruvate 2-O-phosphotransferase (EC 2.7.1.40), encoded by ML1277 or ML1469.
- pyruvate + ATP + phosphate <=> H(+) + diphosphate(3-) + AMP + phosphoenolpyruvate in the intracellular. ATP:pyruvate,phosphate phosphotransferase (EC 2.7.9.1), encoded by ML0955.
- pyruvate + ribonucleoside triphosphate <=> ribonucleoside diphosphate + phosphoenolpyruvate in the intracellular. NTP:pyruvate O2-phosphotransferase (EC 2.7.1.40), encoded by ML1277.
- CO(2) + ADP + phosphoenolpyruvate <=> ATP + oxaloacetate in the intracellular. ATP:oxaloacetate carboxy-lyase (transphosphorylating;phosphoenolpyruvate-forming) (EC 4.1.1.49), encoded by ML0578 or ML2624.
- H(+) + oxaloacetate + NADPH <=> NADP(+) + (S)-malate in the intracellular. (S)-malate:NADP+ oxidoreductase (EC 1.1.1.299, 1.1.1.82), encoded by ML1091.
- H2O + pyruvate + ATP <=> 2 H(+) + AMP + phosphoenolpyruvate + phosphate in the intracellular. ATP:pyruvate,water phosphotransferase (EC 2.7.9.2), encoded by ML1277.
- CoA + pyruvate <=> acetyl-CoA(4-) + formate in the intracellular. Acetyl-CoA:formate C-acetyltransferase (EC 1.97.1.4, 2.3.1.54), encoded by ML1651 or ML2387.
- H(+) + malonyl-CoA(5-) + ADP + phosphate <=> acetyl-CoA(4-) + ATP + bicarbonate in the intracellular. Acetyl-CoA:carbon-dioxide ligase (ADP-forming) (EC 6.4.1.2), encoded by ML0726.
- H(+) + (R)-lactate + glutathione <=> (R)-S-lactoylglutathionate(1-) + H2O in the intracellular. (R)-S-Lactoylglutathione hydrolase (EC 3.1.2.6), encoded by ML1912.
- succinate(2-) + Ubiquinone <=> Ubiquinol + fumarate(2-) in the intracellular. Succinate:ubiquinone oxidoreductase (EC 1.3.5.1), encoded by ML0696 or ML0697 or ML0698 or ML0699.